AGORA 1.03 Corynebacterium striatum ATCC 6940, a genome-scale metabolic model of Corynebacterium striatum ATCC 6940: subsystems with one or two reactions

Benzoate degradation
1. 3-oxoadipyl-CoA thiolase (3OXCOAT), EC 2.3.1.16, 2.3.1.174
   CoA + 3-Oxoadipyl-CoA → Acetyl-CoA + Succinyl-CoA  (cytosol)

Aminobenzoate degradation
1. 4-Nitrophenyl phosphate phosphohydrolase (4NTPPH2)
   4-nitrophenyl phosphate(2-) + H2O → H+ + phosphate + 4-Hydroxynitrobenzene, p-Nitrophenol  (cytosol)
   Genes: g.1991.peg.627 or g.1991.peg.1523

Glutathione metabolism
1. Alanyl Aminopeptidase (Cys-Gly) (AMPTASECG), EC 3.4.11.1, 3.4.11.2, 3.4.11.23
   L-cysteinylglycine + H2O → L-cysteine + Glycine  (cytosol)
   Genes: (g.1991.peg.2042 or g.1991.peg.2265) or g.1991.peg.1116 or g.1991.peg.2437 or (g.1991.peg.715 or g.1991.peg.263)

Nucleotide sugar metabolism
1. Glucose-1-Phosphate Thymidylyltransferase (G1PTT), EC 2.7.7.24
   dTTP + D-Glucose 1-phosphate + H+ → dTDP-glucose(2-) + Diphosphate  (cytosol)
   Genes: g.1991.peg.1224
2. DTDPglucose 4, 6-Dehydratase (TDPGDH), EC 4.2.1.46
   dTDP-glucose(2-) → dTDP-4-dehydro-6-deoxy-alpha-D-glucose(2-) + H2O  (cytosol)
   Genes: g.1991.peg.1551

tRNA Charging
1. glutamyl-tRNA reductase (GLUTRR), EC 1.2.1.70
   L-Glutamyl-tRNA(Glu) + H+ + NADPH → L-Glutamate 1-semialdehyde + NADP+ + tRNA (Glu)  (cytosol)
   Genes: g.1991.peg.1068
2. Glutamyl-tRNA synthetase (GLUTRS), EC 6.1.1, 6.1.1.17, 6.1.1.24
   ATP + L-glutamate(1-) + tRNA (Glu) → AMP + L-Glutamyl-tRNA(Glu) + Diphosphate  (cytosol)
   Genes: g.1991.peg.1499

Tetrahydrobiopterin metabolism
1. GTP Cyclohydrolase I (GTPCI), EC 3.5.4.16
   GTP + H2O → 7,8-dihydroneopterin 3-triphosphate(4-) + Formate + H+  (cytosol)
   Genes: 525268.3.peg.1109

Squalene and cholesterol synthesis
1. Isopentenyl-Diphosphate D-Isomerase (IPDDI), EC 5.3.3.2
   Isopentenyl diphosphate ⇌ Dimethylallyl diphosphate  (cytosol)
   Genes: g.1991.peg.2369
2. Mevalonate Kinase (ATP) Cytosol (MEVK1c)
   ATP + (R)-mevalonate → (R)-5-phosphonatomevalonate(3-) + ADP + H+  (cytosol)
   Genes: g.1991.peg.1794

Aminophosphonate metabolism
1. phosphonoacetaldehyde hydrolase (PACTH)
   H2O + Phosphonoacetaldehyde → acetaldehyde + phosphate  (cytosol)
   Genes: g.1991.peg.58

Plant polysaccharide degradation
1. raffinose hydrolyzing enzyme (RAFH), EC 3.2.1.26
   H2O + Raffinose → D-Fructose + Melibiose  (cytosol)
   Genes: g.1991.peg.1800

Vitamin A metabolism
1. Retinol Dehydrogenase (All-Trans) (RDH1), EC 1.1.1.1, 1.1.1.105
   NAD+ + All-trans-Retinol ⇌ H+ + NADH + All-trans-Retinal  (cytosol)
   Genes: g.1991.peg.116 or g.1991.peg.2157

Bile acid synthesis
1. Palmitoyl Coenzyme A Hydrolase (RE1834C)
   choloyl-CoA(4-) + H2O → Cholate + CoA + H+  (cytosol)
   Genes: g.1991.peg.569
2. Alcohol Dehydrogenase Bile Acid Biosynthesis (r0739)
   NAD+ + 5beta-cholestane-3alpha,7alpha,26-triol ⇌ H+ + NADH + 3alpha,7alpha-dihydroxy-5beta-cholestan-26-al  (cytosol)
   Genes: g.1991.peg.2157 or g.1991.peg.116

Lipoate metabolism
1. RE1944 (RE1944C), EC 2.7.7.63, 6.3.1.20
   ATP + Lipoate ⇌ lipoyl-AMP(1-) + Diphosphate  (cytosol)
   Genes: g.1991.peg.1550

Selenoamino acid metabolism
1. Selenophosphate Synthase (SELNPS), EC 2.7.9.3
   ATP + H2O + Selenide → AMP + phosphate + Selenophosphate  (cytosol)
   Genes: g.1991.peg.1631

Others
1. Peptide-methionine thioredoxin-disulfide S-oxidoreductase (TRDOXOX)
   H2O + Peptide-L-methionine + Oxidized thioredoxin ⇌ Peptide-L-methionine (R)-S-oxide + Reduced thioredoxin  (cytosol)
   Genes: g.1991.peg.2207

CoA catabolism
1. ATP:Pantothenate 4-Phosphotransferase (r0679), EC 2.7.1.33
   N-[(R)-pantothenoyl]-L-cysteinate + ATP ⇌ N-((R)-4-Phosphopantothenoyl)-L-cysteine + ADP + H+  (cytosol)
   Genes: g.1991.peg.578